Geraniol degradation in Limosilactobacillus oris
Subsystem of Lactobacillus oris PB013-T2-3 (Tjmoutinho/Lactobacillus), a genome-scale metabolic model of Limosilactobacillus oris. It holds 5 reactions and 3 genes.
The model file names no subsystems; reactions are grouped by the subsystem or pathway that their identifiers have in BiGG, VMH, KEGG or MetaCyc, so a group may be only a fragment of its pathway.

reaction | equation | compartment | EC | gene rule | PMID
rxn07875_c: rxn07875 | H2O + NAD + Geranial <-> NADH + 2 H+ + Geranic acid | cytosol | 1.2.1.-, 1.2.1.86 | 908339_._3_._peg_._1765 | -
rxn07879_c: 3-hydroxy-3-(4-methylpent-3-en-1-yl)glutaryl-CoA acetate-lyase (7-methyl-3-oxooct-6-enoyl-CoA-forming) | 3-Hydroxy-3-(4-methylpent-3-en-1-yl)glutaryl-CoA <-> Acetate + 7-Methyl-3-oxo-6-octenoyl-CoA | cytosol | 4.1.3.26, 4.1.3.4 | 908339_._3_._peg_._1404 | -
rxn07876_c: rxn07876 | H2O + NAD + (R)-(+)-Citronellal <-> NADH + 2 H+ + Citronellate | cytosol | 1.2.1.- | 908339_._3_._peg_._1765 | -
rxn07885_c: rxn07885 | H2O + NAD + (S)-(-)-Citronellal <-> NADH + 2 H+ + Citronellate | cytosol | 1.2.1.- | 908339_._3_._peg_._1765 | -
rxn07883_c: 3-hydroxy-5-methylhex-4-enoyl-CoA:NAD+ oxidoreductase | NAD + 3-Hydroxy-5-methylhex-4-enoyl-CoA <-> NADH + H+ + 5-Methyl-3-oxo-4-hexenoyl-CoA | cytosol | 1.1.1.35 | 908339_._3_._peg_._224 | -